A KEGG organism pathway
Organism: Maribacter sp. MJ134 (Prokaryotes > Bacteria > Bacteroidota > Maribacter)
Genes are placed on KEGG's reference pathway by orthology. The organism may not use every step.
Only part of this genome's gene assignments is listed here. (part 4 of 6)

Reaction sequence 58 (genes listed for only part of it):
(2) Acetoacetyl-CoA + Acetyl-CoA <=> (S)-3-Hydroxy-3-methylglutaryl-CoA. Reaction R01978.
(3) (S)-3-Hydroxy-3-methylglutaryl-CoA <=> (R)-Mevalonate. Reaction R02082.
(4) (R)-Mevalonate <=> (R)-5-Phosphomevalonate. ATP + (R)-Mevalonate <=> ADP + (R)-5-Phosphomevalonate (R02245, EC 2.7.1.36). Catalysed by mevalonate kinase: EJ994_15945.
(5) (R)-5-Phosphomevalonate <=> (R)-5-Diphosphomevalonate. Reaction R03245.
(6) (R)-5-Diphosphomevalonate <=> Isopentenyl diphosphate. ATP + (R)-5-Diphosphomevalonate <=> ADP + Orthophosphate + Isopentenyl diphosphate + CO2 (R01121, EC 4.1.1.33). Catalysed by diphosphomevalonate decarboxylase: EJ994_15940.
(7) Isopentenyl diphosphate <=> Dimethylallyl diphosphate (R01123, EC 5.3.3.2). Catalysed by isopentenyl-diphosphate Delta-isomerase: EJ994_01705.

Reaction sequence 59 (genes listed for only part of it):
(1) Sulfate <=> Adenylyl sulfate. ATP + Sulfate <=> Diphosphate + Adenylyl sulfate (R00529, EC 2.7.7.4). Catalysed by sulfate adenylyltransferase subunit 1: EJ994_00545; sulfate adenylyltransferase subunit 2: cysD (EJ994_00540).
(2) Adenylyl sulfate <=> 3'-Phosphoadenylyl sulfate. Reaction R00509.
(3) 3'-Phosphoadenylyl sulfate <=> Sulfite. Thioredoxin + 3'-Phosphoadenylyl sulfate <=> Thioredoxin disulfide + Sulfite + Adenosine 3',5'-bisphosphate (R02021, EC 1.8.4.8). Catalysed by phosphoadenosine phosphosulfate reductase: EJ994_00535.
(4) Sulfite <=> Hydrogen sulfide. Hydrogen sulfide + 3 NADP+ + 3 H2O <=> Sulfite + 3 NADPH + 3 H+ (R00858, EC 1.8.1.2). Catalysed by sulfite reductase (NADPH) flavoprotein alpha-component: EJ994_11665. Alternatively: Hydrogen sulfide + 6 Oxidized ferredoxin + 3 H2O <=> Sulfite + 6 Reduced ferredoxin + 6 H+ (R00859, EC 1.8.7.1). Catalysed by sulfite reductase (ferredoxin): EJ994_00550.

Reaction sequence 60 (genes listed for only part of it):
(1) GTP <=> (8S)-3',8-Cyclo-7,8-dihydroguanosine 5'-triphosphate. GTP + S-Adenosyl-L-methionine + Reduced acceptor <=> (8S)-3',8-Cyclo-7,8-dihydroguanosine 5'-triphosphate + 5'-Deoxyadenosine + L-Methionine + Acceptor (R09394, EC 4.1.99.22). Catalysed by GTP 3',8-cyclase: moaA (EJ994_07015).
(2) (8S)-3',8-Cyclo-7,8-dihydroguanosine 5'-triphosphate <=> Precursor Z. (8S)-3',8-Cyclo-7,8-dihydroguanosine 5'-triphosphate + H2O <=> Precursor Z + Diphosphate (R11372, EC 4.6.1.17). Catalysed by cyclic pyranopterin monophosphate synthase: moaC (EJ994_07010).
(3) Precursor Z <=> Molybdopterin. Precursor Z + 2 Thiocarboxy-[sulfur-carrier protein] <=> Molybdopterin + 2 Sulfur-carrier protein (R09395, EC 2.8.1.12). Catalysed by molybdopterin synthase catalytic subunit: EJ994_07020.
(4) Molybdopterin <=> Adenylated molybdopterin. Reaction R09726.
(5) Adenylated molybdopterin <=> Molybdoenzyme molybdenum cofactor. Adenylated molybdopterin + Molybdate <=> Molybdoenzyme molybdenum cofactor + AMP + H2O (R09735, EC 2.10.1.1). Catalysed by molybdopterin molybdotransferase: EJ994_06990.

Reaction sequence 61 (genes listed for only part of it):
(1) D-Fructose 6-phosphate <=> D-Glucosamine 6-phosphate. L-Glutamine + D-Fructose 6-phosphate <=> L-Glutamate + D-Glucosamine 6-phosphate (R00768, EC 2.6.1.16). Catalysed by glutamine---fructose-6-phosphate transaminase (isomerizing): glmS (EJ994_15075).
(2) D-Glucosamine 6-phosphate <=> alpha-D-Glucosamine 1-phosphate. Reaction R02060.
(3) alpha-D-Glucosamine 1-phosphate <=> N-Acetyl-alpha-D-glucosamine 1-phosphate. Reaction R05332.
(4) N-Acetyl-alpha-D-glucosamine 1-phosphate <=> UDP-N-acetyl-alpha-D-glucosamine. Reaction R00416.
(5) UDP-N-acetyl-alpha-D-glucosamine <=> UDP-N-acetyl-3-(1-carboxyvinyl)-D-glucosamine. Phosphoenolpyruvate + UDP-N-acetyl-alpha-D-glucosamine <=> UDP-N-acetyl-3-(1-carboxyvinyl)-D-glucosamine + Orthophosphate (R00660, EC 2.5.1.7). Catalysed by UDP-N-acetylglucosamine 1-carboxyvinyltransferase: murA (EJ994_05455).
(6) UDP-N-acetyl-3-(1-carboxyvinyl)-D-glucosamine <=> UDP-N-acetylmuramate. UDP-N-acetylmuramate + NAD+ <=> UDP-N-acetyl-3-(1-carboxyvinyl)-D-glucosamine + NADH + H+ (R03191, EC 1.3.1.98). Catalysed by UDP-N-acetylmuramate dehydrogenase: EJ994_01300. Alternatively: UDP-N-acetylmuramate + NADP+ <=> UDP-N-acetyl-3-(1-carboxyvinyl)-D-glucosamine + NADPH + H+ (R03192, EC 1.3.1.98). Catalysed by UDP-N-acetylmuramate dehydrogenase: EJ994_01300.

Reaction sequence 62:
(1) Chorismate <=> Prephenate (R01715, EC 5.4.99.5). Catalysed by chorismate mutase: EJ994_00625.
(2) Prephenate <=> Phenylpyruvate. Prephenate <=> Phenylpyruvate + H2O + CO2 (R01373, EC 4.2.1.51). Catalysed by prephenate dehydratase: EJ994_00610.
(3) Phenylpyruvate <=> L-Phenylalanine. L-Phenylalanine + 2-Oxoglutarate <=> Phenylpyruvate + L-Glutamate (R00694, EC 2.6.1.1, 2.6.1.9). Catalysed by aspartate aminotransferase: EJ994_00965, EJ994_01305; histidinol-phosphate aminotransferase: hisC, EJ994_05905, EJ994_10910, EJ994_14435, EJ994_16755.

Reaction sequence 63 (genes listed for only part of it):
(1) Tetrahydrofolate <=> 5,10-Methylenetetrahydrofolate. 5,10-Methylenetetrahydrofolate + Glycine + H2O <=> Tetrahydrofolate + L-Serine (R00945, EC 2.1.2.1). Catalysed by glycine hydroxymethyltransferase: EJ994_04010.
(2) 5,10-Methylenetetrahydrofolate <=> 5,10-Methenyltetrahydrofolate. 5,10-Methylenetetrahydrofolate + NADP+ <=> 5,10-Methenyltetrahydrofolate + NADPH (R01220, EC 1.5.1.5). Catalysed by methylenetetrahydrofolate dehydrogenase (NADP+) / methenyltetrahydrofolate cyclohydrolase: EJ994_09005.
(3) 5,10-Methenyltetrahydrofolate <=> 10-Formyltetrahydrofolate. 5,10-Methenyltetrahydrofolate + H2O <=> 10-Formyltetrahydrofolate + H+ (R01655, EC 3.5.4.9). Catalysed by methylenetetrahydrofolate dehydrogenase (NADP+) / methenyltetrahydrofolate cyclohydrolase: EJ994_09005.
(4) 10-Formyltetrahydrofolate <=> Tetrahydrofolate. Reaction R00943.

Reaction sequence 64:
(1) Phosphoenolpyruvate <=> Oxaloacetate. Orthophosphate + Oxaloacetate <=> H2O + Phosphoenolpyruvate + CO2 (R00345, EC 4.1.1.31). Catalysed by phosphoenolpyruvate carboxylase: EJ994_01460.
(2) Oxaloacetate <=> L-Aspartate. L-Aspartate + 2-Oxoglutarate <=> Oxaloacetate + L-Glutamate (R00355, EC 2.6.1.1). Catalysed by aspartate aminotransferase: EJ994_00965, EJ994_01305.
(3) L-Aspartate <=> Oxaloacetate. Reaction R00355 (EJ994_00965, EJ994_01305), as in step 2 of reaction sequence 64.
(4) Oxaloacetate <=> Phosphoenolpyruvate. Reaction R00341 (pckA), as in step 1 of reaction sequence 10.

Reaction sequence 65 (genes listed for only part of it):
(1) D-Galactose <=> alpha-D-Galactose (R10619, EC 5.1.3.3). Catalysed by aldose 1-epimerase: EJ994_07830.
(2) alpha-D-Galactose <=> alpha-D-Galactose 1-phosphate. ATP + alpha-D-Galactose <=> ADP + alpha-D-Galactose 1-phosphate (R01092, EC 2.7.1.6). Catalysed by galactokinase: galK (EJ994_05380).
(3) alpha-D-Galactose 1-phosphate + UDP-glucose <=> UDP-alpha-D-galactose + D-Glucose 1-phosphate. Reaction R00955.
(4) UDP-alpha-D-galactose <=> UDP-glucose. UDP-glucose <=> UDP-alpha-D-galactose (R00291, EC 5.1.3.2). Catalysed by UDP-glucose 4-epimerase: galE (EJ994_10125).

Reaction sequence 66 (genes listed for only part of it):
(1) Hydroxyproline <=> cis-4-Hydroxy-D-proline (R03296, EC 5.1.1.8). Catalysed by 4-hydroxyproline epimerase: EJ994_07470.
(2) cis-4-Hydroxy-D-proline <=> 1-Pyrroline-4-hydroxy-2-carboxylate. Reaction R11428.
(3) 1-Pyrroline-4-hydroxy-2-carboxylate <=> 2,5-Dioxopentanoate. 1-Pyrroline-4-hydroxy-2-carboxylate + H2O <=> 2,5-Dioxopentanoate + Ammonia (R02280, EC 3.5.4.22). Catalysed by 1-pyrroline-4-hydroxy-2-carboxylate deaminase: EJ994_07485.
(4) 2,5-Dioxopentanoate <=> 2-Oxoglutarate. 2,5-Dioxopentanoate + NADP+ + H2O <=> 2-Oxoglutarate + NADPH + H+ (R00264, EC 1.2.1.26). Catalysed by 2,5-dioxopentanoate dehydrogenase: EJ994_07480.

Reaction sequence 67 (genes listed for only part of it):
(1) 3-Phospho-D-glycerate <=> 3-Phosphonooxypyruvate. 3-Phospho-D-glycerate + NAD+ <=> 3-Phosphonooxypyruvate + NADH + H+ (R01513, EC 1.1.1.95). Catalysed by D-3-phosphoglycerate dehydrogenase / 2-oxoglutarate reductase: EJ994_03570, EJ994_05170, EJ994_11395, EJ994_11805.
(2) 3-Phosphonooxypyruvate <=> O-Phospho-L-serine. O-Phospho-L-serine + 2-Oxoglutarate <=> 3-Phosphonooxypyruvate + L-Glutamate (R04173, EC 2.6.1.52). Catalysed by phosphoserine aminotransferase: serC (EJ994_05165).
(3) O-Phospho-L-serine <=> L-Serine. Reaction R00582.

Reaction sequence 68 (genes listed for only part of it):
(1) L-Arginine <=> Agmatine. L-Arginine <=> Agmatine + CO2 (R00566, EC 4.1.1.19). Catalysed by arginine decarboxylase: EJ994_11900.
(2) Agmatine <=> Putrescine. Agmatine + H2O <=> Putrescine + Urea (R01157, EC 3.5.3.11). Catalysed by agmatinase: speB (EJ994_11895).
(3) New starting compound: S-Adenosyl-L-methionine <=> S-Adenosylmethioninamine. Reaction R00178.
(4) S-Adenosylmethioninamine + Putrescine <=> Spermidine. Reaction R01920.

Reaction sequence 69:
(1) Nitrate <=> Nitrite. Nitrite + H2O + 2 Oxidized ferredoxin <=> Nitrate + 2 Reduced ferredoxin (R00791, EC 1.7.7.2). Catalysed by ferredoxin-nitrate reductase: EJ994_10555.
(2) Nitrite <=> Ammonia. Ammonia + 3 NAD+ + 2 H2O <=> Nitrite + 3 NADH + 3 H+ (R00787, EC 1.7.1.15). Catalysed by nitrite reductase (NADH) large subunit: EJ994_10615; nitrite reductase (NADH) small subunit: nirD (EJ994_10620).

Reaction sequence 70 (genes listed for only part of it):
(1) GMP <=> Guanosine. GMP + H2O <=> Guanosine + Orthophosphate (R01227, EC 3.1.3.5). Catalysed by 5'-nucleotidase: EJ994_03850; 5'/3'-nucleotidase: surE (EJ994_16290).
(2) Guanosine <=> Guanine. Guanosine + Orthophosphate <=> Guanine + alpha-D-Ribose 1-phosphate (R02147, EC 2.4.2.1). Catalysed by purine-nucleoside phosphorylase: EJ994_16140.
(3) Guanine <=> Xanthine. Reaction R01676.
(4) Xanthine <=> Urate. Reaction R02103 or R02107.

Reaction sequence 71 (genes listed for only part of it):
(1) Lycopene <=> delta-Carotene. Reaction R06963.
(2) delta-Carotene <=> alpha-Carotene (R06962, EC 5.5.1.19). Catalysed by lycopene beta-cyclase: EJ994_12095.
(3) alpha-Carotene <=> Zeinoxanthin. alpha-Carotene + 2 Reduced ferredoxin + H+ + Oxygen <=> Zeinoxanthin + 2 Oxidized ferredoxin + H2O (R07530, EC 1.14.15.24). Catalysed by beta-carotene 3-hydroxylase: EJ994_07515.
(4) Zeinoxanthin <=> Lutein. Reaction R07531.

Further reactions:
3-Oxopropanoate <=> 3-Hydroxypropanoate. 3-Hydroxypropanoate + NADP+ <=> 3-Oxopropanoate + NADPH + H+ (R09289, EC 1.1.1.-). Catalysed by 3-hydroxy acid dehydrogenase / malonic semialdehyde reductase: EJ994_14515.
OPC8-CoA <=> trans-2-Enoyl-OPC8-CoA. OPC8-CoA + FAD <=> trans-2-Enoyl-OPC8-CoA + FADH2 (R07888, EC 1.3.3.6). Catalysed by acyl-CoA oxidase: EJ994_09865.
3-Oxo-OPC8-CoA <=> OPC6-CoA. OPC6-CoA + Acetyl-CoA <=> CoA + 3-Oxo-OPC8-CoA (R07891, EC 2.3.1.16). Catalysed by acetyl-CoA acyltransferase: EJ994_03205.
OPC6-CoA <=> trans-2-Enoyl-OPC6-CoA. OPC6-CoA + FAD <=> trans-2-Enoyl-OPC6-CoA + FADH2 (R07892, EC 1.3.3.6). Catalysed by acyl-CoA oxidase: EJ994_09865.
3-Oxo-OPC6-CoA <=> OPC4-CoA. OPC4-CoA + Acetyl-CoA <=> CoA + 3-Oxo-OPC6-CoA (R07895, EC 2.3.1.16). Catalysed by acetyl-CoA acyltransferase: EJ994_03205.
OPC4-CoA <=> trans-2-Enoyl-OPC4-CoA. OPC4-CoA + FAD <=> trans-2-Enoyl-OPC4-CoA + FADH2 (R07896, EC 1.3.3.6). Catalysed by acyl-CoA oxidase: EJ994_09865.
3-Oxo-OPC4-CoA <=> (+)-7-Isojasmonic acid CoA. (+)-7-Isojasmonic acid CoA + Acetyl-CoA <=> CoA + 3-Oxo-OPC4-CoA (R07899, EC 2.3.1.16). Catalysed by acetyl-CoA acyltransferase: EJ994_03205.
(2S)-Ethylmalonyl-CoA <=> (2R)-Ethylmalonyl-CoA (R09979, EC 5.1.99.1). Catalysed by methylmalonyl-CoA/ethylmalonyl-CoA epimerase: mce.
2-Oxoglutarate <=> L-Glutamate. L-Glutamate + NADP+ + H2O <=> 2-Oxoglutarate + Ammonia + NADPH + H+ (R00248, EC 1.4.1.13, 1.4.1.4). Catalysed by glutamate dehydrogenase (NADP+): EJ994_14830; glutamate synthase (NADPH) large chain: EJ994_17130; glutamate synthase (NADPH) small chain: EJ994_17125.
D-Erythrose 4-phosphate + Glycerone phosphate <=> Sedoheptulose 1,7-bisphosphate. Sedoheptulose 1,7-bisphosphate <=> Glycerone phosphate + D-Erythrose 4-phosphate (R01829, EC 4.1.2.13). Catalysed by fructose-bisphosphate aldolase, class II: EJ994_00920.
Uroporphyrinogen III <=> Precorrin 2. 2 S-Adenosyl-L-methionine + Uroporphyrinogen III <=> 2 S-Adenosyl-L-homocysteine + Precorrin 2 (R03194, EC 2.1.1.107). Catalysed by uroporphyrin-III C-methyltransferase: cobA (EJ994_00555), cobA (EJ994_10610).
5-Oxopentanoate <=> Glutarate. 5-Oxopentanoate + NAD+ + H2O <=> Glutarate + NADH + H+ (R02401, EC 1.2.1.20). Catalysed by succinate-semialdehyde dehydrogenase / glutarate-semialdehyde dehydrogenase: EJ994_11250.
Glutaryl-CoA <=> Crotonoyl-CoA. Glutaryl-CoA + Electron-transferring flavoprotein <=> Crotonoyl-CoA + Reduced electron-transferring flavoprotein + CO2 (R02488, EC 1.3.8.6). Catalysed by glutaryl-CoA dehydrogenase: EJ994_10935.
Hydroxypyruvate <=> D-Glycerate. D-Glycerate + NAD+ <=> Hydroxypyruvate + NADH + H+ (R01388, EC 1.1.1.81). Catalysed by glyoxylate/hydroxypyruvate reductase: EJ994_04765.
D-Glycerate <=> 2-Phospho-D-glycerate. D-Glycerate + ATP <=> 2-Phospho-D-glycerate + ADP (R08572, EC 2.7.1.165). Catalysed by glycerate 2-kinase: EJ994_00860.
Hydroxypyruvate <=> D-Glycerate. D-Glycerate + NADP+ <=> Hydroxypyruvate + NADPH + H+ (R01392, EC 1.1.1.79, 1.1.1.81). Catalysed by glyoxylate/hydroxypyruvate reductase: EJ994_04765.
Uridine <=> alpha-D-Ribose 1-phosphate. Uridine + Orthophosphate <=> Uracil + alpha-D-Ribose 1-phosphate (R01876, EC 2.4.2.3). Catalysed by uridine phosphorylase: EJ994_04340.
Thiamin monophosphate <=> Thiamin diphosphate. ATP + Thiamin monophosphate <=> ADP + Thiamin diphosphate (R00617, EC 2.7.4.16). Catalysed by thiamine-monophosphate kinase: thiL (EJ994_12615).
2-Methoxy-6-all-trans-polyprenyl-1,4-benzoquinol <=> 5-Methoxy-2-methyl-3-(all-trans-polyprenyl)benzene-1,4-diol. S-Adenosyl-L-methionine + 2-Methoxy-6-all-trans-polyprenyl-1,4-benzoquinol <=> S-Adenosyl-L-homocysteine + 5-Methoxy-2-methyl-3-(all-trans-polyprenyl)benzene-1,4-diol (R09737, EC 2.1.1.201). Catalysed by demethylmenaquinone methyltransferase / 2-methoxy-6-polyprenyl-1,4-benzoquinol methylase: ubiE.
D-Xylulose <=> D-Xylulose 5-phosphate. ATP + D-Xylulose <=> ADP + D-Xylulose 5-phosphate (R01639, EC 2.7.1.17). Catalysed by xylulokinase: EJ994_02560.
Cob(II)yrinate a,c diamide <=> Adenosyl cobyrinate a,c diamide. 2 ATP + 2 Cob(II)yrinate a,c diamide + [Reduced NADPH---hemoprotein reductase] <=> 2 Triphosphate + 2 Adenosyl cobyrinate a,c diamide + [Oxidized NADPH---hemoprotein reductase] (R12184, EC 2.5.1.17). Catalysed by cob(I)alamin adenosyltransferase: EJ994_07670.
trans-Cinnamate <=> cis-3-(3-Carboxyethenyl)-3,5-cyclohexadiene-1,2-diol. trans-Cinnamate + Oxygen + NADH + H+ <=> cis-3-(3-Carboxyethenyl)-3,5-cyclohexadiene-1,2-diol + NAD+ (R06783, EC 1.14.12.19). Catalysed by 3-phenylpropionate/trans-cinnamate dioxygenase ferredoxin reductase component: EJ994_03095.
(GlcA)2 (GlcN)1 (GlcNAc)1 (LIdoA)1 (S)4 <=> (GlcA)2 (GlcN)1 (GlcNAc)1 (LIdoA)1 (S)3. G13034 + H2O <=> G13035 + Sulfate (R07812, EC 3.1.6.13). Catalysed by iduronate 2-sulfatase: EJ994_10160, EJ994_10220, EJ994_10435.
(GlcA)2 (GlcN)1 (GlcNAc)1 (S)3 <=> (GlcA)2 (GlcN)1 (GlcNAc)1 (S)2. G13036 + H2O <=> G13037 + Sulfate (R07814, EC 3.10.1.1). Catalysed by N-sulfoglucosamine sulfohydrolase: EJ994_10185.
Phenylacetic acid <=> Phenylacetyl-CoA. ATP + Phenylacetic acid + CoA <=> AMP + Diphosphate + Phenylacetyl-CoA (R02539, EC 6.2.1.30). Catalysed by phenylacetate-CoA ligase: EJ994_11765.
(3S)-3-Hydroxyadipyl-CoA <=> 3-Oxoadipyl-CoA. (3S)-3-Hydroxyadipyl-CoA + NAD+ <=> 3-Oxoadipyl-CoA + NADH + H+ (R06941, EC 1.1.1.157). Catalysed by 3-hydroxybutyryl-CoA dehydrogenase: EJ994_03955.
3-Oxoadipyl-CoA <=> Succinyl-CoA. Succinyl-CoA + Acetyl-CoA <=> CoA + 3-Oxoadipyl-CoA (R00829, EC 2.3.1.16). Catalysed by acetyl-CoA acyltransferase: EJ994_03205.
Coproporphyrin III <=> Fe-coproporphyrin III. Fe-coproporphyrin III + 2 H+ <=> Coproporphyrin III + Fe2+ (R11329, EC 4.99.1.9). Catalysed by protoporphyrin/coproporphyrin ferrochelatase: EJ994_12400.
L-Leucine <=> 4-Methyl-2-oxopentanoate. L-Leucine + 2-Oxoglutarate <=> 4-Methyl-2-oxopentanoate + L-Glutamate (R01090, EC 2.6.1.42). Catalysed by branched-chain amino acid aminotransferase: EJ994_05495, EJ994_08285.
4-Methyl-2-oxopentanoate + Thiamin diphosphate <=> 3-Methyl-1-hydroxybutyl-ThPP + CO2 (R07601, EC 1.2.4.4). Catalysed by 2-oxoisovalerate dehydrogenase E1 component: EJ994_04360.
3-Methyl-1-hydroxybutyl-ThPP + Enzyme N6-(lipoyl)lysine <=> [Dihydrolipoyllysine-residue (2-methylpropanoyl)transferase] S-(3-methylbutanoyl)dihydrolipoyllysine + Thiamin diphosphate (R07602, EC 1.2.4.4). Catalysed by 2-oxoisovalerate dehydrogenase E1 component: EJ994_04360.
3-Methylcrotonyl-CoA <=> 3-Methylglutaconyl-CoA. ATP + 3-Methylcrotonyl-CoA + HCO3- <=> ADP + Orthophosphate + 3-Methylglutaconyl-CoA (R04138, EC 6.4.1.4). Catalysed by 3-methylcrotonyl-CoA carboxylase beta subunit: EJ994_06270.
(S)-3-Hydroxy-3-methylglutaryl-CoA <=> Acetoacetate. (S)-3-Hydroxy-3-methylglutaryl-CoA <=> Acetyl-CoA + Acetoacetate (R01360, EC 4.1.3.4). Catalysed by hydroxymethylglutaryl-CoA lyase: EJ994_08105.
D-Glyceraldehyde 3-phosphate + Pyruvate <=> 1-Deoxy-D-xylulose 5-phosphate. Pyruvate + D-Glyceraldehyde 3-phosphate <=> 1-Deoxy-D-xylulose 5-phosphate + CO2 (R05636, EC 2.2.1.7). Catalysed by 1-deoxy-D-xylulose-5-phosphate synthase: EJ994_12170.
Coenzyme M 7-mercaptoheptanoylthreonine-phosphate heterodisulfide <=> Coenzyme B + Coenzyme M. Coenzyme M 7-mercaptoheptanoylthreonine-phosphate heterodisulfide + Dihydromethanophenazine <=> Coenzyme B + Coenzyme M + Methanophenazine (R04540, EC 1.8.98.1). Catalysed by heterodisulfide reductase subunit D: EJ994_06665.
(6Z,9Z,12Z,15Z,18Z,21Z)-Tetracosahexaenoyl-CoA => (2E,6Z,9Z,12Z,15Z,18Z,21Z)-Tetracosaheptaenoyl-CoA. (6Z,9Z,12Z,15Z,18Z,21Z)-Tetracosahexaenoyl-CoA + Oxygen <=> (2E,6Z,9Z,12Z,15Z,18Z,21Z)-Tetracosaheptaenoyl-CoA + Hydrogen peroxide (R07934, EC 1.3.3.6). Catalysed by acyl-CoA oxidase: EJ994_09865.
(6Z,9Z,12Z,15Z,18Z)-Tetracosapentaenoyl-CoA => (2E,6Z,9Z,12Z,15Z,18Z)-Tetracosahexaenoyl-CoA. (6Z,9Z,12Z,15Z,18Z)-Tetracosapentaenoyl-CoA + Oxygen <=> (2E,6Z,9Z,12Z,15Z,18Z)-Tetracosahexaenoyl-CoA + Hydrogen peroxide (R07950, EC 1.3.3.6). Catalysed by acyl-CoA oxidase: EJ994_09865.
Indoleglycerol phosphate <=> Indole. Indoleglycerol phosphate <=> Indole + D-Glyceraldehyde 3-phosphate (R02340, EC 4.2.1.20). Catalysed by tryptophan synthase alpha chain: EJ994_01485; tryptophan synthase beta chain: trpB.
Acetate <=> Acetyl-CoA. ATP + Acetate + CoA <=> AMP + Diphosphate + Acetyl-CoA (R00235, EC 6.2.1.1). Catalysed by acetyl-CoA synthetase: acs (EJ994_06830).
5,10-Methylenetetrahydrofolate <=> 5-Methyltetrahydrofolate. 5-Methyltetrahydrofolate + NAD+ <=> 5,10-Methylenetetrahydrofolate + NADH + H+ (R07168, EC 1.5.1.54). Catalysed by methylenetetrahydrofolate reductase (NADH): metF (EJ994_00580).
2-Oxo-3-hydroxy-4-phosphobutanoate <=> O-Phospho-4-hydroxy-L-threonine. O-Phospho-4-hydroxy-L-threonine + 2-Oxoglutarate <=> 2-Oxo-3-hydroxy-4-phosphobutanoate + L-Glutamate (R05085, EC 2.6.1.52). Catalysed by phosphoserine aminotransferase: serC.
3-Amino-2-oxopropyl phosphate <=> Pyridoxine phosphate. 3-Amino-2-oxopropyl phosphate + 1-Deoxy-D-xylulose 5-phosphate <=> Pyridoxine phosphate + Orthophosphate + 2 H2O (R05838, EC 2.6.99.2). Catalysed by pyridoxine 5-phosphate synthase: EJ994_09545.
Pyridoxine phosphate <=> Pyridoxal phosphate. Pyridoxine phosphate + Oxygen <=> Hydrogen peroxide + Pyridoxal phosphate (R00278, EC 1.4.3.5). Catalysed by pyridoxamine 5'-phosphate oxidase: EJ994_01970, pdxH (EJ994_02300).
D-Glyceraldehyde 3-phosphate <=> 3-Phospho-D-glycerate. D-Glyceraldehyde 3-phosphate + NADP+ + H2O <=> 3-Phospho-D-glycerate + NADPH + H+ (R01058, EC 1.2.1.9). Catalysed by glyceraldehyde-3-phosphate dehydrogenase (NADP+): EJ994_05825.
IMP <=> Inosine. IMP + H2O <=> Inosine + Orthophosphate (R01126, EC 3.1.3.5). Catalysed by 5'-nucleotidase: EJ994_03850; 5'/3'-nucleotidase: surE.
AMP <=> Adenosine. AMP + H2O <=> Adenosine + Orthophosphate (R00183, EC 3.1.3.5). Catalysed by 5'-nucleotidase: EJ994_03850; 5'/3'-nucleotidase: surE.
Inosine <=> Hypoxanthine. Inosine + Orthophosphate <=> Hypoxanthine + alpha-D-Ribose 1-phosphate (R01863, EC 2.4.2.1). Catalysed by purine-nucleoside phosphorylase: EJ994_16140.
Thiamin monophosphate <=> Thiamine. Thiamin monophosphate + H2O <=> Thiamine + Orthophosphate (R02135, EC 3.1.3.100). Catalysed by ribosome biogenesis GTPase / thiamine phosphate phosphatase: rsgA (EJ994_00635).
ADP-glucose <=> Amylose. ADP-glucose + Amylose <=> ADP + Amylose (R02421, EC 2.4.1.21). Catalysed by starch synthase: EJ994_09095, EJ994_15065.
Amylose <=> Starch (R02110, EC 2.4.1.18). Catalysed by 1,4-alpha-glucan branching enzyme: glgB (EJ994_02210).
L-Threonine <=> 2-Oxobutanoate. L-Threonine <=> 2-Oxobutanoate + Ammonia (R00996, EC 4.3.1.19). Catalysed by threonine dehydratase: ilvA (EJ994_05830).
(Gal)1 (GlcNAc)2 (S)1 <=> (Gal)1 (GlcNAc)1 (S)1. G13074 + H2O <=> G01391 + N-Acetyl-D-glucosamine (R07809, EC 3.2.1.52). Catalysed by hexosaminidase: EJ994_07905.
(Gal)1 (GlcNAc)2 (S)2 <=> (Gal)1 (GlcNAc)1 (S)1. G13073 + H2O <=> G01391 + N-Acetyl-D-glucosamine 6-sulfate (R07810, EC 3.2.1.52). Catalysed by hexosaminidase: EJ994_07905.
L-Cystathionine <=> L-Cysteine. L-Cystathionine + H2O <=> L-Cysteine + Ammonia + 2-Oxobutanoate (R01001, EC 4.4.1.1). Catalysed by cystathionine gamma-lyase: EJ994_14825.
7,8-Dihydroneopterin 3'-triphosphate <=> 6-Pyruvoyltetrahydropterin. 7,8-Dihydroneopterin 3'-triphosphate <=> 6-Pyruvoyltetrahydropterin + Triphosphate (R04286, EC 4.2.3.12). Catalysed by 6-pyruvoyltetrahydropterin/6-carboxytetrahydropterin synthase: EJ994_01710, EJ994_13855.
L-Serine <=> O-Acetyl-L-serine. L-Serine + Acetyl-CoA <=> O-Acetyl-L-serine + CoA (R00586, EC 2.3.1.30). Catalysed by serine O-acetyltransferase: EJ994_04835, EJ994_06470.
Ammonia <=> L-Glutamine. ATP + L-Glutamate + Ammonia <=> ADP + Orthophosphate + L-Glutamine (R00253, EC 6.3.1.2). Catalysed by glutamine synthetase: EJ994_08425, EJ994_08430.
(2R)-3-Sulfolactate <=> 3-Sulfopyruvate. (2R)-3-Sulfolactate + NAD+ <=> 3-Sulfopyruvate + NADH + H+ (R07136, EC 1.1.1.37). Catalysed by malate dehydrogenase: EJ994_08685.
N-Acetylornithine <=> L-Ornithine. N-Acetylornithine + H2O <=> Acetate + L-Ornithine (R00669, EC 3.5.1.16). Catalysed by acetylornithine deacetylase: EJ994_16005.
L-Arginine <=> L-Ornithine + Urea. L-Arginine + H2O <=> L-Ornithine + Urea (R00551, EC 3.5.3.1). Catalysed by arginase: speB (EJ994_16060).
Propanoyl-CoA <=> Propenoyl-CoA. Propanoyl-CoA + Oxygen <=> Propenoyl-CoA + Hydrogen peroxide (R12356, EC 1.3.3.6). Catalysed by acyl-CoA oxidase: EJ994_09865.
(GalNAc)2 (GlcA)1 (LIdoA)1 (S)3 <=> (GalNAc)2 (GlcA)1 (LIdoA)1 (S)2. G13041 + H2O <=> G13042 + Sulfate (R07821, EC 3.1.6.13). Catalysed by iduronate 2-sulfatase: EJ994_10160, EJ994_10220, EJ994_10435.
D-Galacturonate <=> D-Tagaturonate (R01983, EC 5.3.1.12). Catalysed by glucuronate isomerase: EJ994_10485.
L-Serine <=> Pyruvate. L-Serine <=> Pyruvate + Ammonia (R00220, EC 4.3.1.17, 4.3.1.19). Catalysed by L-serine dehydratase: EJ994_06390; threonine dehydratase: ilvA.
8-Amino-7-(carboxyamino)nonanoate <=> Dethiobiotin. 8-Amino-7-(carboxyamino)nonanoate + ATP <=> Dethiobiotin + ADP + Orthophosphate (R12934, EC 6.3.3.3). Catalysed by dethiobiotin synthetase: bioD.
L-Histidine <=> Hercynine. L-Histidine + 3 S-Adenosyl-L-methionine + H+ <=> Hercynine + 3 S-Adenosyl-L-homocysteine (R01169, EC 2.1.1.44). Catalysed by L-histidine Nalpha-methyltransferase: EJ994_00390.
UDP-2-acetamido-2-deoxy-alpha-D-ribo-hex-3-uluronate <=> UDP-2-acetamido-3-amino-2,3-dideoxy-alpha-D-glucuronate. UDP-2-acetamido-2-deoxy-alpha-D-ribo-hex-3-uluronate + L-Glutamate <=> UDP-2-acetamido-3-amino-2,3-dideoxy-alpha-D-glucuronate + 2-Oxoglutarate (R10141, EC 2.6.1.98). Catalysed by UDP-2-acetamido-2-deoxy-ribo-hexuluronate aminotransferase: EJ994_10130.
(S)-Malate <=> Pyruvate + CO2. (S)-Malate + NADP+ <=> Pyruvate + CO2 + NADPH + H+ (R00216, EC 1.1.1.40). Catalysed by malate dehydrogenase (oxaloacetate-decarboxylating)(NADP+): EJ994_09840.
1-Acyl-sn-glycerol 3-phosphate <=> Phosphatidate. Phosphatidate + CoA <=> 1-Acyl-sn-glycerol 3-phosphate + Acyl-CoA (R02241, EC 2.3.1.51). Catalysed by 1-acyl-sn-glycerol-3-phosphate acyltransferase: EJ994_12345, EJ994_12790.
Canthaxanthin <=> Phoenicoxanthin. Canthaxanthin + 2 Reduced ferredoxin + H+ + Oxygen <=> Phoenicoxanthin + 2 Oxidized ferredoxin + H2O (R07568, EC 1.14.15.24). Catalysed by beta-carotene 3-hydroxylase: EJ994_07515.
Phoenicoxanthin <=> Astaxanthin. Phoenicoxanthin + 2 Reduced ferredoxin + H+ + Oxygen <=> Astaxanthin + 2 Oxidized ferredoxin + H2O (R07572, EC 1.14.15.24). Catalysed by beta-carotene 3-hydroxylase: EJ994_07515.
1,6-Anhydro-N-acetyl-beta-muramate <=> N-Acetylmuramic acid 6-phosphate. ATP + 1,6-Anhydro-N-acetyl-beta-muramate + H2O <=> ADP + N-Acetylmuramic acid 6-phosphate (R12755, EC 2.7.1.170). Catalysed by anhydro-N-acetylmuramic acid kinase: EJ994_06815.
Prephenate <=> 3-(4-Hydroxyphenyl)pyruvate. Prephenate + NAD+ <=> 3-(4-Hydroxyphenyl)pyruvate + CO2 + NADH + H+ (R01728, EC 1.3.1.12). Catalysed by prephenate dehydrogenase: EJ994_00620.
Succinate semialdehyde <=> Succinate. Succinate semialdehyde + NAD+ + H2O <=> Succinate + NADH + H+ (R00713, EC 1.2.1.16). Catalysed by succinate-semialdehyde dehydrogenase / glutarate-semialdehyde dehydrogenase: EJ994_11250.
Succinate semialdehyde <=> Succinate. Succinate semialdehyde + NADP+ + H2O <=> Succinate + NADPH + H+ (R00714, EC 1.2.1.16, 1.2.1.79). Catalysed by succinate-semialdehyde dehydrogenase / glutarate-semialdehyde dehydrogenase: EJ994_11250.
alpha-D-Glucose 6-phosphate <=> D-Glucose 1-phosphate. D-Glucose 1-phosphate <=> alpha-D-Glucose 6-phosphate (R00959, EC 5.4.2.2). Catalysed by phosphoglucomutase: EJ994_03320.
L-Arogenate <=> L-Phenylalanine. L-Arogenate <=> L-Phenylalanine + H2O + CO2 (R00691, EC 4.2.1.51). Catalysed by prephenate dehydratase: EJ994_00610.
L-Glutamate 5-semialdehyde <=> L-Glutamate. L-Glutamate 5-semialdehyde + NADP+ + H2O <=> L-Glutamate + NADPH + H+ (R13148, EC 1.2.1.88). Catalysed by 1-pyrroline-5-carboxylate dehydrogenase: pruA (EJ994_00990).
gamma-L-Glutamyl-L-cysteine <=> Glutathione. ATP + gamma-L-Glutamyl-L-cysteine + Glycine <=> ADP + Orthophosphate + Glutathione (R00497, EC 6.3.2.3). Catalysed by glutathione synthase: EJ994_04255.
D-Glucose 1-phosphate <=> D-Glucose 6-phosphate (R08639, EC 5.4.2.2). Catalysed by phosphoglucomutase: EJ994_03320.
Hexadecanoic acid <=> Palmitoyl-CoA. ATP + Hexadecanoic acid + CoA <=> AMP + Palmitoyl-CoA + Diphosphate (R01280, EC 6.2.1.3). Catalysed by long-chain-fatty-acid---CoA ligase: EJ994_03225.
D-Ribose 5-phosphate <=> 5-Phospho-alpha-D-ribose 1-diphosphate. ATP + D-Ribose 5-phosphate <=> AMP + 5-Phospho-alpha-D-ribose 1-diphosphate (R01049, EC 2.7.6.1). Catalysed by ribose-phosphate pyrophosphokinase: EJ994_11325.
2-Oxoadipate <=> Glutaryl-CoA. 2-Oxoadipate + CoA + NAD+ <=> Glutaryl-CoA + CO2 + NADH + H+ (R01933, EC 1.2.1.-). Catalysed by dihydrolipoyl dehydrogenase: lpdA; 2-oxoglutarate dehydrogenase E2 component (dihydrolipoamide succinyltransferase): EJ994_01850, odhB.
Malonyl-[acyl-carrier protein] + Hexadecanoyl-[acp] <=> 3-Oxostearoyl-[acp]. Hexadecanoyl-[acp] + Malonyl-[acyl-carrier protein] <=> 3-Oxostearoyl-[acp] + Acyl-carrier protein + CO2 (R07762, EC 2.3.1.179, 2.3.1.41). Catalysed by 3-oxoacyl-[acyl-carrier-protein] synthase I: EJ994_11595, EJ994_11685; 3-oxoacyl-[acyl-carrier-protein] synthase II: EJ994_04400, EJ994_11705, fabF, EJ994_15150.
3-Oxostearoyl-[acp] <=> (3R)-3-Hydroxyoctadecanoyl-[acyl-carrier protein]. 3-Oxostearoyl-[acp] + NADPH + H+ <=> (3R)-3-Hydroxyoctadecanoyl-[acyl-carrier protein] + NADP+ (R07763, EC 1.1.1.100). Catalysed by 3-oxoacyl-[acyl-carrier protein] reductase: fabG, EJ994_05395, EJ994_09365.
(3R)-3-Hydroxyoctadecanoyl-[acyl-carrier protein] <=> (2E)-Octadecenoyl-[acp]. (3R)-3-Hydroxyoctadecanoyl-[acyl-carrier protein] <=> (2E)-Octadecenoyl-[acp] + H2O (R07764, EC 2.3.1.-, 4.2.1.-). Catalysed by 3-hydroxyacyl-[acyl-carrier-protein] dehydratase: EJ994_04395, EJ994_11620, EJ994_11730.
(2E)-Octadecenoyl-[acp] <=> Octadecanoyl-[acyl-carrier protein]. (2E)-Octadecenoyl-[acp] + NADH + H+ <=> Octadecanoyl-[acyl-carrier protein] + NAD+ (R07765, EC 1.3.1.9). Catalysed by enoyl-[acyl-carrier protein] reductase I: EJ994_03895; enoyl-[acyl-carrier protein] reductase II: EJ994_02035.
Links beta-Carotene and Zeaxanthin. beta-Carotene + 4 Reduced ferredoxin + 2 H+ + 2 Oxygen <=> Zeaxanthin + 4 Oxidized ferredoxin + 2 H2O (R09747, EC 1.14.15.24). Catalysed by beta-carotene 3-hydroxylase: EJ994_07515.
Acyl-carrier protein <=> Pantetheine 4'-phosphate. Acyl-carrier protein + H2O <=> Pantetheine 4'-phosphate + Apo-[acyl-carrier protein] (R01623, EC 3.1.4.14). Catalysed by acyl carrier protein phosphodiesterase: EJ994_04200.
Hexadecanoyl-[acp] <=> Hexadecenoyl-[acyl-carrier protein]. Hexadecanoyl-[acp] + 2 Reduced ferredoxin + Oxygen + 2 H+ <=> Hexadecenoyl-[acyl-carrier protein] + 2 Oxidized ferredoxin + 2 H2O (R08161, EC 1.14.19.2). Catalysed by acyl-[acyl-carrier protein] desaturase: EJ994_14550.
Acetoacetyl-CoA <=> Acetoacetate. Succinyl-CoA + Acetoacetate <=> Succinate + Acetoacetyl-CoA (R00410, EC 2.8.3.5). Catalysed by 3-oxoacid CoA-transferase subunit A: EJ994_12745; 3-oxoacid CoA-transferase subunit B: EJ994_12740.
Acetoacetyl-CoA <=> (S)-3-Hydroxybutanoyl-CoA. (S)-3-Hydroxybutanoyl-CoA + NADP+ <=> Acetoacetyl-CoA + NADPH + H+ (R01976, EC 1.1.1.157). Catalysed by 3-hydroxybutyryl-CoA dehydrogenase: EJ994_03955.
Propanoyl-CoA <=> Propanoyl phosphate. Propanoyl-CoA + Orthophosphate <=> Propanoyl phosphate + CoA (R00921, EC 2.3.1.8). Catalysed by phosphate acetyltransferase: EJ994_10865.
Propanoyl-CoA <=> 2-Methylacetoacetyl-CoA. Propanoyl-CoA + Acetyl-CoA <=> CoA + 2-Methylacetoacetyl-CoA (R00927, EC 2.3.1.16). Catalysed by acetyl-CoA acyltransferase: EJ994_03205.
2,5-Dichloro-4-oxohex-2-enedioate <=> 2,5-Dichloro-carboxymethylenebut-2-en-4-olide. 2,5-Dichloro-carboxymethylenebut-2-en-4-olide + H2O <=> 2,5-Dichloro-4-oxohex-2-enedioate (R06835, EC 3.1.1.45). Catalysed by carboxymethylenebutenolidase: EJ994_00265.
L-Glutamate <=> L-Glutamine. L-Glutamine + H2O <=> L-Glutamate + Ammonia (R00256, EC 3.5.1.2, 6.3.5.5). Catalysed by glutaminase: EJ994_02460; carbamoyl-phosphate synthase large subunit: EJ994_03375; carbamoyl-phosphate synthase small subunit: EJ994_09105.
2-Oxoglutaramate <=> 2-Oxoglutarate. 2-Oxoglutaramate + H2O <=> 2-Oxoglutarate + Ammonia (R00269, EC 3.5.1.3). Catalysed by omega-amidase: EJ994_14975.

Name of this pathway: Metabolic pathways - Maribacter sp. MJ134
KEGG pathway mare01100
